One subsystem of Listeria_monocytogenes_4b_F2365 (opencobra/cobratoolbox), a genome-scale metabolic model of Listeria monocytogenes ATCC 19115: 34 reactions and 18 genes.

1. (S)-2-methylbutanoyl-CoA:enzyme N6-(dihydrolipoyl)lysine S-(2-methylbutanoyl)transferase
   2-methylbutanoyl-CoA(4-) + dihydrolipoamide <=> S-(2-Methylbutanoyl)-dihydrolipoamide + CoA  (cytosol)
   Genes: 265669.14.peg.1384

2. 3-methylbutanoyl-CoA:enzyme N6-(dihydrolipoyl)lysine
   dihydrolipoamide + Isovaleryl-CoA <=> S-(2-Methylbutanoyl)-dihydrolipoamide + CoA  (cytosol)
   Genes: 265669.14.peg.1384

3. LPAMMBT2
   2-Methyl-1-hydroxybutyl-TPP + lipoamide <=> S-(2-Methylbutanoyl)-dihydrolipoamide + Thiamine diphosphate  (cytosol)
   Genes: 265669.14.peg.1382 and 265669.14.peg.1383

4. Branched-chain alpha-keto acid dehydrogenase, E1 component, beta subunit (EC 1.2.4.4)
   3-methyl-2-oxobutanoate + H+ + Thiamine diphosphate => 2-Methyl-1-hydroxypropyl-TPP + CO2  (cytosol)
   Genes: 265669.14.peg.1382 and 265669.14.peg.1383

5. LPAMMPT
   2-Methyl-1-hydroxypropyl-TPP + lipoamide <=> S-(2-Methylpropanoyl)-dihydrolipoamide + Thiamine diphosphate  (cytosol)
   Genes: 265669.14.peg.1382 and 265669.14.peg.1383

6. 2-methylpropanoyl-coa[c]:enzyme N6-(dihydrolipoyl)lysine
   dihydrolipoamide + isobutyryl-CoA(4-) <=> S-(2-Methylpropanoyl)-dihydrolipoamide + CoA  (cytosol)
   Genes: 265669.14.peg.1384

7. 3 methyl 2 oxopentanoate decarboxylase
   3-methyl-2-oxopentanoate + H+ + Thiamine diphosphate => 2-Methyl-1-hydroxybutyl-TPP + CO2  (cytosol)
   Genes: 265669.14.peg.1382 and 265669.14.peg.1383

8. 4-methyl-2-oxopentanoate decarboxylase
   4-methyl-2-oxopentanoate + H+ + Thiamine diphosphate => 3-Methyl-1-hydroxybutyl-TPP + CO2  (cytosol)
   Genes: 265669.14.peg.1382 and 265669.14.peg.1383

9. LPAMMBT
   3-Methyl-1-hydroxybutyl-TPP + lipoamide <=> S-(3-Methylbutanoyl)-dihydrolipoamide + Thiamine diphosphate  (cytosol)
   Genes: 265669.14.peg.1382 and 265669.14.peg.1383

10. (S)-2-Aceto-2-hydroxybutanoate pyruvate-lyase (carboxylating)
   2-Oxobutanoate + Hydroxy ethyl Thiamin diphosphate <=> (S)-2-Aceto-2-hydroxybutanoate + Thiamine diphosphate  (cytosol)
   Genes: 265669.14.peg.1992 and 265669.14.peg.1993

11. (S)-2-Aceto-2-hydroxybutanoate isomerase
   (S)-2-Aceto-2-hydroxybutanoate <=> (R)-3-Hydroxy-3-methyl-2-oxopentanoate  (cytosol)
   Genes: 265669.14.peg.1994

12. (R)-2,3-Dihydroxy-3-methylpentanoate:NADP+ oxidoreductase
   (R)-2,3-Dihydroxy-3-methylpentanoate + NADP+ <=> (R)-3-Hydroxy-3-methyl-2-oxopentanoate + H+ + NADPH  (cytosol)
   Genes: 265669.14.peg.1994

13. ketol-acid reductoisomerase (2-Acetolactate), EC 1.1.1.86
   (S)-2-Aceto-2-hydroxybutanoate + H+ + NADPH <=> (R)-2,3-Dihydroxy-3-methylpentanoate + NADP+  (cytosol)
   Genes: 265669.14.peg.1994

14. Dihydroxy-acid dehydratase (2,3-dihydroxy-3-methylpentanoate), EC 4.2.1.9
   (R)-2,3-Dihydroxy-3-methylpentanoate => 3-methyl-2-oxopentanoate + H2O  (cytosol)
   Genes: 265669.14.peg.1991

15. Isoleucine Transaminase, EC 2.6.1.42
   2-Oxoglutarate + L-isoleucine <=> 3-methyl-2-oxopentanoate + L-glutamate(1-)  (cytosol)
   Genes: 265669.14.peg.994

16. Leucine Transaminase, EC 2.6.1.42, 2.6.1.6, 2.6.1.67
   2-Oxoglutarate + L-leucine <=> 4-methyl-2-oxopentanoate + L-glutamate(1-)  (cytosol)
   Genes: 265669.9.peg.1002

17. Valine Transaminase, EC 2.6.1.42, 2.6.1.6
   2-Oxoglutarate + L-valine <=> 3-methyl-2-oxobutanoate + L-glutamate(1-)  (cytosol)
   Genes: 265669.14.peg.994

18. 3-methyl-2-oxobutanoate synthase
   3-Carboxy-3-hydroxy-4-methylpentanoate + CoA + H+ <=> 3-methyl-2-oxobutanoate + Acetyl-CoA + H2O  (cytosol)
   Genes: 265669.14.peg.1995

19. pyruvatethiamin diphosphate acetaldehydetransferase
   H+ + pyruvate + Thiamine diphosphate => CO2 + Hydroxy ethyl Thiamin diphosphate  (cytosol)
   Genes: 265669.14.peg.1992 and 265669.14.peg.1993

20. 2-Acetolactate pyruvate-lyase (carboxylating), EC 2.2.1.6
   (S)-2-Acetolactate + Thiamine diphosphate <=> Hydroxy ethyl Thiamin diphosphate + pyruvate  (cytosol)
   Genes: 265669.14.peg.1992 and 265669.14.peg.1993

21. Lipoamide synthase
   S-Acetyldihydrolipoamide + Thiamine diphosphate => Hydroxy ethyl Thiamin diphosphate + lipoamide  (cytosol)
   Genes: 265669.14.peg.1071 and 265669.14.peg.1070

22. dihydroxy-acid dehydratase (2,3-dihydroxy-3-methylbutanoate), EC 4.2.1.9
   (R)-2,3-Dihydroxy-3-methylbutanoate => 3-methyl-2-oxobutanoate + H2O  (cytosol)
   Genes: 265669.14.peg.1991

23. 3-isopropylmalate dehydrogenase (EC 1.1.1.85)
   3-Carboxy-2-hydroxy-4-methylpentanoate + NAD+ <=> 3-Carboxy-4-methyl-2-oxopentanoate + H+ + NADH  (cytosol)
   Genes: 265669.14.peg.1996

24. 3-isopropylmalate dehydratase, EC 4.2.1.33
   3-Carboxy-2-hydroxy-4-methylpentanoate <=> 2-Isopropylmaleate + H2O  (cytosol)
   Genes: 265669.14.peg.1997 and 265669.14.peg.1998

25. 2-isopropylmalate hydratase, EC 4.2.1.33
   2-Isopropylmaleate + H2O <=> 3-Carboxy-3-hydroxy-4-methylpentanoate  (cytosol)
   Genes: 265669.14.peg.1997 and 265669.14.peg.1998

26. ketol-acid reductoisomerase (2,3-dihydroxy-3-methylbutanoate), EC 1.1.1.383, 1.1.1.86
   (R)-2,3-Dihydroxy-3-methylbutanoate + NADP+ <=> (S)-2-Acetolactate + H+ + NADPH  (cytosol)
   Genes: 265669.14.peg.1994

27. (S)-2-Acetolactate isomerase
   (S)-2-Acetolactate <=> 2-Oxo-3-hydroxyisovalerate  (cytosol)
   Genes: 265669.14.peg.1994

28. ketol-acid reductoisomerase (2,3-dihydroxy-3-methylbutanoate)
   (R)-2,3-Dihydroxy-3-methylbutanoate + NADP+ <=> 2-Oxo-3-hydroxyisovalerate + H+ + NADPH  (cytosol)
   Genes: 265669.14.peg.1994

29. Leucine oxidation by gut bacteria
   2 H2O + 3 L-leucine => CO2 + 2 Isocaproate + Isovalerate, 3-Methylbutanoate + 3 Ammonium  (cytosol)

30. 2-Methylacetyl-CoA thiolase, EC 2.3.1.16, 2.3.1.9
   2-methylacetoacetyl-CoA(4-) + CoA => Acetyl-CoA + Propanoyl-CoA  (cytosol)
   Genes: 265669.14.peg.1424

31. methylmalonate-semialdehyde dehydrogenase, EC 1.2.1.27
   2-methyl-3-oxopropanoate + CoA + NAD+ => CO2 + NADH + Propanoyl-CoA  (cytosol)
   Genes: 265669.14.peg.394

32. methylmalonate-semialdehyde dehydrogenase (propanol), EC 1.2.1.87
   CoA + NAD+ + Propanal => H+ + NADH + Propanoyl-CoA  (cytosol)
   Genes: 265669.14.peg.1169

33. methylmalonate-semialdehyde dehydrogenase (malonic semialdehyde), EC 1.2.1, 1.2.1.18, 1.2.1.27
   CoA + 3-oxopropanoate + NAD+ => Acetyl-CoA + CO2 + NADH  (cytosol)
   Genes: 265669.14.peg.394

34. Valine oxidation by gut bacteria
   4 H2O + 5 L-valine => CO2 + H+ + 6 Isobutyrate, 2-Methylpropanoate + 5 Ammonium  (cytosol)

Genes: 265669.14.peg.1994, 265669.14.peg.1384, 265669.14.peg.1382, 265669.14.peg.1383, 265669.14.peg.1995, 265669.14.peg.1992, 265669.14.peg.1993, 265669.14.peg.1991, 265669.14.peg.994, 265669.14.peg.1996, 265669.14.peg.1997, 265669.14.peg.1998, 265669.9.peg.1002, 265669.14.peg.1071, 265669.14.peg.1070, 265669.14.peg.1424, 265669.14.peg.394, 265669.14.peg.1169

Subsystem: Valine, leucine, and isoleucine metabolism